One subsystem of KBase model GCF_000233435.1, a genome-scale metabolic model of Blattabacterium sp. (Mastotermes darwiniensis) str. MADAR: 16 reactions and 10 genes.
The model file names no subsystems; reactions are grouped by the subsystem or pathway that their identifiers have in BiGG, VMH, KEGG or MetaCyc, so a group may be only a fragment of its pathway.

reaction | equation | compartment | EC | gene rule | PMID
ATP:shikimate 3-phosphotransferase | ATP + Shikimate <=> ADP + H+ + 3-phosphoshikimate | cytosol | 2.7.1.71 | MADAR_RS00775 | -
Phosphoenolpyruvate:3-phosphoshikimate 5-O-(1-carboxyvinyl)-transferase | Phosphoenolpyruvate + 3-phosphoshikimate <=> Phosphate + 5-O--1-Carboxyvinyl-3-phosphoshikimate | cytosol | 2.5.1.19 | MADAR_RS00690 | -
5-O-(1-Carboxyvinyl)-3-phosphoshikimate phosphate-lyase (chorismate-forming) | 5-O--1-Carboxyvinyl-3-phosphoshikimate => Phosphate + Chorismate | cytosol | 4.2.3.5 | MADAR_RS02110 | -
chorismate pyruvate-lyase (amino-accepting; anthranilate-forming) | NH3 + Chorismate => H2O + Pyruvate + H+ + Anthranilate | cytosol | 4.1.3.27 | - | -
N-(5-Phospho-D-ribosyl)anthranilate:pyrophosphate phosphoribosyl-transferase | Anthranilate + PRPP => PPi + H+ + N-5-phosphoribosyl-anthranilate | cytosol | 2.4.2.18 | - | -
N-(5-Phospho-beta-D-ribosyl)anthranilate ketol-isomerase | N-5-phosphoribosyl-anthranilate => 1-(2-carboxyphenylamino)-1-deoxyribulose 5-phosphate | cytosol | 5.3.1.24 | - | -
1-(2-Carboxyphenylamino)-1-deoxy-D-ribulose-5-phosphate carboxy-lyase(cyclizing) | H+ + 1-(2-carboxyphenylamino)-1-deoxyribulose 5-phosphate => H2O + CO2 + Indoleglycerol phosphate | cytosol | 4.1.1.48 | - | -
Chorismate pyruvatemutase | Chorismate => Prephenate | cytosol | 5.4.99.5 | - | -
Prephenate:NAD+ oxidoreductase(decarboxylating) | NAD + Prephenate => NADH + CO2 + p-hydroxyphenylpyruvate | cytosol | 1.3.1.12 | MADAR_RS00385 | -
Prephenate:NADP+ oxidoreductase(decarboxylating) | NADP + Prephenate => NADPH + CO2 + p-hydroxyphenylpyruvate | cytosol | 1.3.1.13 | MADAR_RS00385 | -
prephenate hydro-lyase (decarboxylating; phenylpyruvate-forming) | H+ + Prephenate => H2O + CO2 + Phenylpyruvate | cytosol | 4.2.1.51, 4.2.1.91 | MADAR_RS00375 | -
L-arogenate:2-oxoglutarate aminotransferase | Oxaloacetate + Pretyrosine <=> L-Aspartate + Prephenate | cytosol | 2.6.1.57, 2.6.1.78 | MADAR_RS00380 | -
Shikimate:NADP+ 3-oxidoreductase | NADP + Shikimate <=> NADPH + H+ + 3-Dehydroshikimate | cytosol | 1.1.1.25, 1.1.1.282 | MADAR_RS02305 | -
Phosphoenolpyruvate:D-erythrose-4-phosphate C-(1-carboxyvinyl)transferase (phosphate hydrolysing, 2-carboxy-2-oxoethyl-forming) | H2O + Phosphoenolpyruvate + D-Erythrose4-phosphate => Phosphate + DAHP | cytosol | 2.5.1.54, 4.1.2.15 | MADAR_RS00390 | -
2-Dehydro-3-deoxy-D-arabino-heptonate 7-phosphate phosphate-lyase (cyclyzing) | DAHP => Phosphate + 5-Dehydroquinate | cytosol | 4.2.3.4 | MADAR_RS01090 | -
3-Dehydroquinate hydro-lyase | 5-Dehydroquinate => H2O + 3-Dehydroshikimate | cytosol | 4.2.1.10 | MADAR_RS02610 | -

Subsystem: Phenylalanine, tyrosine and tryptophan biosynthesis